Glyoxylate and dicarboxylate metabolism in Loigolactobacillus coryniformis subsp. coryniformis KCTC 3167 = DSM 20001
Subsystem of Lactobacillus coryniformis subsp. coryniformis KCTC 3167 = DSM 20001 (Tjmoutinho/Lactobacillus), a genome-scale metabolic model of Loigolactobacillus coryniformis subsp. coryniformis KCTC 3167 = DSM 20001. It holds 9 reactions and 9 genes.
The model file names no subsystems; reactions are grouped by the subsystem or pathway that their identifiers have in BiGG, VMH, KEGG or MetaCyc, so a group may be only a fragment of its pathway.

- NAD + Glycerate <-> NADH + H+ + Tartronate semialdehyde in the cytosol. (R)-Glycerate:NAD+ oxidoreductase (EC 1.1.1.60), encoded by (913848_._7_._peg_._1444 or 913848_._7_._peg_._2442 or 913848_._7_._peg_._309) or (913848_._7_._peg_._1444 or 913848_._7_._peg_._2442 or 913848_._7_._peg_._309).
- NADP + Glycerate <-> NADPH + H+ + Tartronate semialdehyde in the cytosol. (R)-Glycerate:NADP+ oxidoreductase (EC 1.1.1.60), encoded by (913848_._7_._peg_._1444 or 913848_._7_._peg_._2442 or 913848_._7_._peg_._309) or (913848_._7_._peg_._1444 or 913848_._7_._peg_._2442 or 913848_._7_._peg_._309).
- NADP + Glycolate <-> NADPH + Glyoxalate + H+ in the cytosol. Glycolate:NADP+ oxidoreductase (EC 1.1.1.26, 1.1.1.79), encoded by 913848_._7_._peg_._2408 and 913848_._7_._peg_._2408.
- NAD + Glycolate <-> NADH + Glyoxalate + H+ in the cytosol. Glycolate:NAD+ oxidoreductase (EC 1.1.1.26, 1.1.1.29, 1.1.99.14), encoded by (913848_._7_._peg_._2408 and 913848_._7_._peg_._2408) or 913848_._7_._peg_._2408.
- CO2 + 2-Hydroxy-3-oxoadipate <-> 2-Oxoglutarate + Glyoxalate + H+ in the cytosol. 2-oxoglutarate:glyoxylate succinaldehydetransferase (decarboxylating) (EC 2.2.1.5), encoded by 913848_._7_._peg_._660.
- ATP + CoA + Oxalate <-> PPi + AMP + Oxalyl-CoA in the cytosol. Oxalate:CoA ligase (AMP-forming) (EC 6.2.1.8), encoded by 913848_._7_._peg_._883.
- NAD + Glycine + Tetrahydrofolate <-> NADH + CO2 + NH3 + 5-10-Methylenetetrahydrofolate in the cytosol. glycine synthase (EC 1.4.4.2, 1.8.1.4, 2.1.2.10), encoded by 913848_._7_._peg_._1351.
- NAD + Formate -> NADH + CO2 in the cytosol. Formate:NAD+ oxidoreductase (EC 1.17.1.9, 1.2.1.2), encoded by 913848_._7_._peg_._2491.
- H+ + Hydroxypyruvate <-> CO2 + Glycolaldehyde in the cytosol. hydroxypyruvate carboxy-lyase (glycolaldehyde-forming) (EC 4.1.1.40), encoded by 913848_._7_._peg_._1641.